Murein Recycling in an organism or community that the file does not name
Subsystem of E_coli_CFT073 (behzadk/ParaGEM), a genome-scale metabolic model of an organism or community that the file does not name. It holds 33 reactions and 37 genes.
The model file names no subsystems; reactions are grouped by the subsystem or pathway that their identifiers have in BiGG, VMH, KEGG or MetaCyc, so a group may be only a fragment of its pathway.

1. L-alanyl-gamma-glutamate epimerase, EC 5.1.1.20
   L-alanine-D-glutamate <=> L-alanine-L-glutamate  (cytosol)
   Genes: AAN80263_1

2. L-alanyl-gamma-L-glutamate peptidase, EC 3.4.13.18
   L-alanine-L-glutamate + H2O => L-Alanine + L-Glutamate  (cytosol)
   Genes: AAN78864_1

3. Murein D,D-endopeptidase (murein3px4p) (periplasm)
   H2O + Two disacharide linked murein units, tripeptide crosslinked tetrapeptide (A2pm->D-ala) (middle of chain) => Two linked disacharide tetrapeptide and tripeptide murein units (uncrosslinked, middle of chain)  (periplasm)
   Genes: AAN81121_1 or AAN81324_1 or AAN82379_1

4. Murein lytic transglycosylase (murein4p3p) (periplasm)
   Two linked disacharide tetrapeptide and tripeptide murein units (uncrosslinked, middle of chain) => N-Acetyl-D-glucosamine(anhydrous)N-Acetylmuramyl-tripeptide + N-Acetyl-D-glucosamine(anhydrous)N-Acetylmuramyl-tetrapeptide  (periplasm)
   Genes: AAN78738_1 or AAN80107_1 or AAN80108_1 or AAN81530_1 or AAN81706_1 or AAN81829_1 or AAN81999_1 or AAN83899_1

5. N-Acetyl-D-glucosamine(anhydrous)N-Acetylmuramyl-tripeptide amidase (periplasm)
   N-Acetyl-D-glucosamine(anhydrous)N-Acetylmuramyl-tripeptide + H2O => L-alanine-D-glutamate-meso-2,6-diaminoheptanedioate + N-Acetyl-D-glucosamine(anhydrous)N-Acetylmuramic acid  (periplasm)
   Genes: AAN81419_1 or AAN81856_1 or AAN83675_1

6. Tripeptide (LalaDgluMdap) transport via ABC system (periplasm)
   ATP [cytosol] + H2O [cytosol] + L-alanine-D-glutamate-meso-2,6-diaminoheptanedioate [periplasm] => L-alanine-D-glutamate-meso-2,6-diaminoheptanedioate [cytosol] + ADP [cytosol] + H+ [cytosol] + Phosphate [cytosol]
   Genes: AAN80175_1 and AAN80176_1 and AAN80177_1 and AAN80178_1 and AAN80267_1

7. UDP-N-acetylmuramate:L-alanyl-gamma-D-glutamyl-meso-diaminopimelate ligase
   L-alanine-D-glutamate-meso-2,6-diaminoheptanedioate + ATP + UDP-N-acetylmuramate => ADP + H+ + Phosphate + UDP-N-acetylmuramoyl-L-alanyl-D-gamma-glutamyl-meso-2,6-diaminopimelate  (cytosol)
   Genes: AAN83752_1

8. GlcNAc-anhMurNAc transport in via proton symport (periplasm)
   N-Acetyl-D-glucosamine(anhydrous)N-Acetylmuramic acid [periplasm] + H+ [periplasm] => N-Acetyl-D-glucosamine(anhydrous)N-Acetylmuramic acid [cytosol] + H+ [cytosol]
   Genes: AAN79022_1

9. N-Acetyl-D-glucosamine(anhydrous)N-Acetylmuramyl beta -1,4-N-acetylglucosaminidase
   N-Acetyl-D-glucosamine(anhydrous)N-Acetylmuramic acid + H2O => N-Acetyl-D-glucosamine + 1,6-anhydrous-N-Acetylmuramate  (cytosol)
   Genes: AAN79850_1

10. N-acetylglucosamine kinase, EC 2.7.1.59
   N-Acetyl-D-glucosamine + ATP => N-Acetyl-D-glucosamine 6-phosphate + ADP + H+  (cytosol)
   Genes: AAN79863_1 or AAN79866_1

11. 1,6-anhydrous-N-Acetylmuramate kinase
   1,6-anhydrous-N-Acetylmuramate + ATP + H2O => N-acetylmuramate 6-phosphate + ADP + H+  (cytosol)
   Genes: AAN80492_1

12. GlcNAc-anhMurNAc tripeptide transport in via proton symport (periplasm)
   N-Acetyl-D-glucosamine(anhydrous)N-Acetylmuramyl-tripeptide [periplasm] + H+ [periplasm] => N-Acetyl-D-glucosamine(anhydrous)N-Acetylmuramyl-tripeptide [cytosol] + H+ [cytosol]
   Genes: AAN79022_1

13. N-Acetyl-D-glucosamine(anhydrous)N-Acetylmuramyl-tripeptide amidase
   N-Acetyl-D-glucosamine(anhydrous)N-Acetylmuramyl-tripeptide + H2O => L-alanine-D-glutamate-meso-2,6-diaminoheptanedioate + N-Acetyl-D-glucosamine(anhydrous)N-Acetylmuramic acid  (cytosol)
   Genes: AAN78627_1 or AAN79473_1

14. N-Acetyl-D-glucosamine(anhydrous)N-Acetylmuramyl-tripeptide beta -1,4-N-acetylglucosaminidase
   N-Acetyl-D-glucosamine(anhydrous)N-Acetylmuramyl-tripeptide + H2O => N-Acetyl-D-glucosamine + 1,6-anhydrous-N-Acetylmuramyl-tripeptide  (cytosol)
   Genes: AAN79850_1

15. Anhydrous-N-Acetylmuramyl-tripeptide amidase
   1,6-anhydrous-N-Acetylmuramyl-tripeptide + H2O => L-alanine-D-glutamate-meso-2,6-diaminoheptanedioate + 1,6-anhydrous-N-Acetylmuramate  (cytosol)
   Genes: AAN78627_1 or AAN79473_1

16. N-Acetyl-D-glucosamine(anhydrous)N-Acetylmuramyl-tetrapeptide amidase (periplasm)
   N-Acetyl-D-glucosamine(anhydrous)N-Acetylmuramyl-tetrapeptide + H2O => L-alanine-D-glutamate-meso-2,6-diaminoheptanedioate-D-alanine + N-Acetyl-D-glucosamine(anhydrous)N-Acetylmuramic acid  (periplasm)
   Genes: AAN81419_1 or AAN81856_1 or AAN83675_1

17. Tetrapeptide (LalaDgluMdapDala) transport via ABC system (periplasm)
   ATP [cytosol] + H2O [cytosol] + L-alanine-D-glutamate-meso-2,6-diaminoheptanedioate-D-alanine [periplasm] => L-alanine-D-glutamate-meso-2,6-diaminoheptanedioate-D-alanine [cytosol] + ADP [cytosol] + H+ [cytosol] + Phosphate [cytosol]
   Genes: (AAN80174_1 and AAN80175_1 and AAN80176_1 and AAN80177_1 and AAN80178_1) or (AAN80175_1 and AAN80176_1 and AAN80177_1 and AAN80178_1 and AAN82205_1)

18. Tetrapeptide L,D-carboxypeptidase
   L-alanine-D-glutamate-meso-2,6-diaminoheptanedioate-D-alanine + H2O => L-alanine-D-glutamate-meso-2,6-diaminoheptanedioate + D-Alanine  (cytosol)
   Genes: AAN80106_1

19. UDP-N-acetylmuramate:L-alanyl-gamma-D-glutamyl-meso-diaminopimelate-D-alanine ligase
   L-alanine-D-glutamate-meso-2,6-diaminoheptanedioate-D-alanine + ATP + UDP-N-acetylmuramate => ADP + H+ + Phosphate + UDP-N-acetylmuramoyl-L-alanyl-D-gamma-glutamyl-meso-2,6-diaminopimelate-D-alanine  (cytosol)
   Genes: AAN83752_1

20. UDP-N-acetylmuramoyl-L-alanyl-D-gamma-glutamyl-meso-2,6-diaminopimelate-D-alanine L,D-carboxypeptidase
   H2O + UDP-N-acetylmuramoyl-L-alanyl-D-gamma-glutamyl-meso-2,6-diaminopimelate-D-alanine => D-Alanine + UDP-N-acetylmuramoyl-L-alanyl-D-gamma-glutamyl-meso-2,6-diaminopimelate  (cytosol)
   Genes: AAN80106_1

21. GlcNAc-anhMurNAc tetrapeptide transport in via proton symport (periplasm)
   N-Acetyl-D-glucosamine(anhydrous)N-Acetylmuramyl-tetrapeptide [periplasm] + H+ [periplasm] => N-Acetyl-D-glucosamine(anhydrous)N-Acetylmuramyl-tetrapeptide [cytosol] + H+ [cytosol]
   Genes: AAN79022_1

22. N-Acetyl-D-glucosamine(anhydrous)N-Acetylmuramyl-tetrapeptide amidase
   N-Acetyl-D-glucosamine(anhydrous)N-Acetylmuramyl-tetrapeptide + H2O => L-alanine-D-glutamate-meso-2,6-diaminoheptanedioate-D-alanine + N-Acetyl-D-glucosamine(anhydrous)N-Acetylmuramic acid  (cytosol)
   Genes: AAN78627_1 or AAN79473_1

23. N-Acetyl-D-glucosamine(anhydrous)N-Acetylmuramyl-tetrapeptide L,D-carboxypeptidase
   N-Acetyl-D-glucosamine(anhydrous)N-Acetylmuramyl-tetrapeptide + H2O => D-Alanine + N-Acetyl-D-glucosamine(anhydrous)N-Acetylmuramyl-tripeptide  (cytosol)
   Genes: AAN80106_1

24. N-Acetyl-D-glucosamine(anhydrous)N-Acetylmuramyl-tetrapeptide beta -1,4-N-acetylglucosaminidase
   N-Acetyl-D-glucosamine(anhydrous)N-Acetylmuramyl-tetrapeptide + H2O => N-Acetyl-D-glucosamine + 1,6-anhydrous-N-Acetylmuramyl-tetrapeptide  (cytosol)
   Genes: AAN79850_1

25. Anhydrous-N-Acetylmuramyl-tetrapeptide amidase
   1,6-anhydrous-N-Acetylmuramyl-tetrapeptide + H2O => L-alanine-D-glutamate-meso-2,6-diaminoheptanedioate-D-alanine + 1,6-anhydrous-N-Acetylmuramate  (cytosol)
   Genes: AAN78627_1 or AAN79473_1

26. Anhydrous-N-Acetylmuramyl-tetrapeptide L,D-carboxypeptidase
   1,6-anhydrous-N-Acetylmuramyl-tetrapeptide + H2O => D-Alanine + 1,6-anhydrous-N-Acetylmuramyl-tripeptide  (cytosol)
   Genes: AAN80106_1

27. Murein D,D-endopeptidase (murein5px4p) (periplasm)
   H2O + Two disacharide linked murein units, pentapeptide crosslinked tetrapeptide (A2pm->D-ala) (middle of chain) => Two linked disacharide pentapeptide and tetrapeptide murein units (uncrosslinked, middle of chain)  (periplasm)
   Genes: AAN81121_1 or AAN81324_1 or AAN82379_1

28. Murein D,D-endopeptidase (murein4px4px4p) (periplasm)
   H2O + Three disacharide linked murein units (tetrapeptide crosslinked tetrapeptide (A2pm->D-ala) & tetrapeptide corsslinked tetrapeptide (A2pm->D-ala)) (middle of chain) => Three disacharide linked murein units (tetrapeptide crosslinked tetrapeptide (A2pm->D-ala), one uncrosslinked tetrapaptide) (middle of chain)  (periplasm)
   Genes: AAN81121_1 or AAN81324_1 or AAN82379_1

29. Murein lytic transglycosylase (murein4px4p4p) (periplasm)
   Three disacharide linked murein units (tetrapeptide crosslinked tetrapeptide (A2pm->D-ala), one uncrosslinked tetrapaptide) (middle of chain) => N-Acetyl-D-glucosamine(anhydrous)N-Acetylmuramyl-tetrapeptide + Two disacharide linked murein units, tetrapeptide corsslinked tetrapeptide (A2pm->D-ala) (middle of chain)  (periplasm)
   Genes: AAN78738_1 or AAN80107_1 or AAN80108_1 or AAN81530_1 or AAN81706_1 or AAN81829_1 or AAN81999_1 or AAN83899_1

30. Murein D,D-endopeptidase (murein4px4p) (periplasm)
   H2O + Two disacharide linked murein units, tetrapeptide corsslinked tetrapeptide (A2pm->D-ala) (middle of chain) => Two linked disacharide tetrapeptide murein units (uncrosslinked, middle of chain)  (periplasm)
   Genes: AAN81121_1 or AAN81324_1 or AAN82379_1

31. Murein lytic transglycosylase (murein4p4p) (periplasm)
   Two linked disacharide tetrapeptide murein units (uncrosslinked, middle of chain) => 2 N-Acetyl-D-glucosamine(anhydrous)N-Acetylmuramyl-tetrapeptide  (periplasm)
   Genes: AAN78738_1 or AAN80107_1 or AAN80108_1 or AAN81530_1 or AAN81706_1 or AAN81829_1 or AAN81999_1 or AAN83899_1

32. Murein L,D-endopeptidase (murein5px3p) (periplasm)
   H2O + Two disacharide linked murein units, pentapeptide corsslinked tripeptide (A2pm->A2pm) (middle of chain) => Two linked disacharide pentapeptide and tripeptide murein units (uncrosslinked, middle of chain)  (periplasm)
   Genes: AAN80381_1 or AAN80629_1 or AAN80727_1 or AAN81461_1 or AAN82875_1

33. Murein lytic transglycosylase (murein3p3p) (periplasm)
   Two linked disacharide tripeptide murein units (uncrosslinked, middle of chain) => 2 N-Acetyl-D-glucosamine(anhydrous)N-Acetylmuramyl-tripeptide  (periplasm)
   Genes: AAN78738_1 or AAN80107_1 or AAN80108_1 or AAN81530_1 or AAN81706_1 or AAN81829_1 or AAN81999_1 or AAN83899_1

Genes: AAN80175_1, AAN80176_1, AAN80177_1, AAN80178_1, AAN80267_1, AAN80106_1, AAN80174_1, AAN82205_1, AAN79863_1, AAN79866_1, AAN78627_1, AAN79473_1, AAN81419_1, AAN81856_1, AAN83675_1, AAN79850_1, AAN79022_1, AAN80263_1, AAN80492_1, AAN78864_1, AAN81121_1, AAN81324_1, AAN82379_1, AAN80381_1, AAN80629_1, AAN80727_1, AAN81461_1, AAN82875_1, AAN78738_1, AAN80107_1, AAN80108_1, AAN81530_1, AAN81706_1, AAN81829_1, AAN81999_1, AAN83899_1, AAN83752_1